iFLAV (SBGlab/iFLAV): Reactions with no subsystem (part 4 of 4)
Organism: Pseudomonas putida KT2440
638 reactions and 304 genes.

470. Flavanonol isomerase 2
   (+)-dihydrokaempferol -> Maesopsin  (cytosol)
   Genes: V9P0A9

471. Flavanonol C-Ring reductase 1 (2-hydroxy-1-(2,4,6-trihydroxyphenyl)-3-(4-hydroxyphenyl)propan-1-one)
   (+)-dihydrokaempferol + Nicotinamide adenine dinucleotide reduced + H -> 2-hydroxy-1-(2,4,6-trihydroxyphenyl)-3-(4-hydroxyphenyl)propan-1-one + Nicotinamide adenine dinucleotide  (cytosol)
   Genes: V9P074

472. Flavonoid dimethylallyltransferase 28 (8-prenyldihydrokaempferol)
   Dimethylallyl_diphosphate + (+)-dihydrokaempferol -> 8-prenyldihydrokaempferol + Diphosphate  (cytosol)
   Genes: A0A6A5NNP7

473. Apigenin synthase (Apigenin)
   Naringenin + 2_Oxoglutarate + O2 -> Apigenin + Succinate + CO2 + H2O + H  (cytosol)
   Genes: Q7XZQ8 or Q9SSX5

474. Flavonoid 3'-monooxygenase 3 (Luteolin)
   Apigenin + Nicotinamide adenine dinucleotide phosphate reduced + H + O2 -> Luteolin + Nicotinamide adenine dinucleotide phosphate + H2O  (cytosol)
   Genes: (Q82ES4 and P18803) or (Q93XJ2 and P16603) or (Q7G602 and P16603)

475. Flavone-6-hydroxylase 3 (Scutellarein)
   Apigenin + O2 + Nicotinamide adenine dinucleotide phosphate reduced + 2 H -> Scutellarein + Nicotinamide adenine dinucleotide phosphate + H2O  (cytosol)
   Genes: A0A286RS91 and P16603

476. Flavone 7 Glucosyltransferase 4 (Scutellarein_7-O-glucoside)
   UDPglucose + Scutellarein <-> Scutellarein_7-O-glucoside + UDP + H  (cytosol)
   Genes: Q9SXF2

477. Flavonoid 7-O-methyltransferase 7 (Sorbifolin)
   S Adenosyl L methionine + Scutellarein -> Sorbifolin + S Adenosyl L homocysteine + H  (cytosol)
   Genes: K0I977

478. Flavone 6 Methyltransferase 1 (Cirismaritin)
   S Adenosyl L methionine + Sorbifolin -> Cirsimaritin + S Adenosyl L homocysteine + H  (cytosol)
   Genes: K0I210

479. Flavone 6 Methyltransferase 3 (Hispidulin)
   S Adenosyl L methionine + Scutellarein -> Hispidulin + S Adenosyl L homocysteine + H  (cytosol)
   Genes: K0I210

480. Flavone 4’ Methyltransferase (Pectolinaringenin)
   S Adenosyl L methionine + Hispidulin -> Pectolinarigenin + S Adenosyl L homocysteine + H  (cytosol)
   Genes: K0I7Q2

481. Flavone 7 Glucuronyltransferase 4 (Scutellarin)
   UDP-alpha-D-glucuronate + Scutellarein <-> Scutellarin + UDP + H  (cytosol)
   Genes: B2BH32

482. Flavonoid 4'-O-methyltransferase 4 (Acacetin)
   S Adenosyl L methionine + Apigenin -> Acacetin + S Adenosyl L homocysteine + H  (cytosol)
   Genes: C6TAY1

483. Flavone 7 Glucosyltransferase 1 (Tilianin)
   UDPglucose + Acacetin <-> Tilianin + UDP  (cytosol)
   Genes: A0A125QVX3

484. Flavonoid 7-O-methyltransferase 10 (Apigenin 7,4'-dimethyl ether)
   S Adenosyl L methionine + Acacetin -> Apigenin 7,4'-dimethyl ether + S Adenosyl L homocysteine  (cytosol)
   Genes: K0I977

485. Flavone-6-hydroxylase 9 (Ladanein)
   Apigenin 7,4'-dimethyl ether + O2 + Nicotinamide adenine dinucleotide phosphate reduced + H -> Ladanein + Nicotinamide adenine dinucleotide phosphate + H2O  (cytosol)
   Genes: M1KXD0 and P16603

486. Flavone 6 Methyltransferase 2 (Salvigenin)
   S Adenosyl L methionine + Ladanein -> Salvigenin + S Adenosyl L homocysteine + H  (cytosol)
   Genes: K0I210

487. Flavone-8-hydroxylase 2 (8-hydroxysalvigenin)
   Nicotinamide adenine dinucleotide phosphate reduced + O2 + Salvigenin + H -> 8-hydroxysalvigenin + Nicotinamide adenine dinucleotide phosphate + H2O  (cytosol)
   Genes: A0A076FHG6 and A0A076FFN2

488. Flavone 8 methyltransferase 3 (Gardenin_B)
   S Adenosyl L methionine + 8-hydroxysalvigenin -> Gardenin_B + S Adenosyl L homocysteine + H  (cytosol)
   Genes: S5DWK8

489. Flavone 7-O-demethylase 2 (Nevadensin)
   Gardenin_B + 2_Oxoglutarate + O2 -> Nevadensin + Formaldehyde + Succinate + CO2  (cytosol)
   Genes: A0A0B6CGH9

490. Flavone 7-O-demethylase 1 (Pilosin)
   8-hydroxysalvigenin + 2_Oxoglutarate + O2 -> Pilosin + Formaldehyde + Succinate + CO2  (cytosol)
   Genes: A0A0B6CGH9

491. Flavone 8 methyltransferase 2 (Nevadensin)
   S Adenosyl L methionine + Pilosin -> Nevadensin + S Adenosyl L homocysteine + H  (cytosol)
   Genes: S5DWK8

492. Flavone halogenase 16 (Chloroacacetin)
   Acacetin + Flavin adenine dinucleotide reduced + Chloride + O2 + H -> Chloroacacetin + Flavin adenine dinucleotide oxidized + 2 H2O  (cytosol)
   Genes: Q0RGW0

493. Flavone halogenase 17 (6,8-Dichloroacacetin)
   Acacetin + 2 Flavin adenine dinucleotide reduced + 2 Chloride + 2 O2 + 2 H -> 6,8-Dichloroacacetin + 2 Flavin adenine dinucleotide oxidized + 4 H2O  (cytosol)
   Genes: Q0RGW0

494. Flavone halogenase 18 (Bromoacacetin)
   Acacetin + Flavin adenine dinucleotide reduced + Bromide + O2 + H -> Bromoacacetin + Flavin adenine dinucleotide oxidized + 2 H2O  (cytosol)
   Genes: Q0RGW0

495. Flavonoid 7-O-methyltransferase 1 (Genkwain)
   S Adenosyl L methionine + Apigenin -> Genkwanin + S Adenosyl L homocysteine  (cytosol)
   Genes: K0I977 or OM964910

496. Flavone-6-hydroxylase 7 (Sorbifolin)
   Genkwanin + O2 + Nicotinamide adenine dinucleotide phosphate reduced + H -> Sorbifolin + Nicotinamide adenine dinucleotide phosphate + H2O  (cytosol)
   Genes: Q79ZF3 and P16603

497. Apigenin Glucosyltransferase 1 (Apigenin 4'-O-glucoside)
   UDPglucose + Apigenin <-> Apigenin_4'-O-glucoside + UDP + H  (cytosol)
   Genes: Q65JC2 or Q739H3

498. Apigenin Glucosyltransferase 3 (Apigenin 4',7-O-diglucoside)
   UDPglucose + Apigenin_4'-O-glucoside <-> Apigenin_4',7-O-diglucoside + UDP  (cytosol)
   Genes: Q65JC2

499. Apigenin Glucosyltransferase 2 (Cosmosin)
   UDPglucose + Apigenin <-> Cosmosin + UDP  (cytosol)
   Genes: Q65JC2 or A0A125QVX3 or Q739H3 or Q942B3 or B9VJL9 or Q9SXF2 or Q9SMG6 or Q53685 or Q54387

500. Flavonoid glucoside 1,6-glucosyltransferase 4 (Apigenin_7-gentiobioside)
   UDPglucose + Cosmosin <-> Apigenin_7-gentiobioside + UDP + H  (cytosol)
   Genes: C5NN14

501. Flavonoid Geranyltransferase 4 (7-O-Geranyl_apigenin)
   Geranyl_diphosphate + Apigenin + H -> 7-O-Geranyl_apigenin + Diphosphate  (cytosol)
   Genes: Q4R2T2

502. Flavonoid Geranyltransferase 5 (6-Geranyl_apigenin)
   Geranyl_diphosphate + Apigenin -> 6-Geranyl_apigenin + Diphosphate  (cytosol)
   Genes: Q4R2T2 or A0A455ZLY7

503. Flavonoid dimethylallyltransferase 11 (3'Dimethylallyl_apigenin)
   Dimethylallyl_diphosphate + Apigenin -> 3'-Dimethylallyl_apigenin + Diphosphate  (cytosol)
   Genes: Q9L9F1

504. Flavonoid 5 Glucosyltransferase 2 (Apigenin_5-O-glucoside)
   UDPglucose + Apigenin <-> Apigenin_5-O-glucoside + UDP + H  (cytosol)
   Genes: D3THI6 or A0A0P0X640 or Q9SMG6

505. Flavonoid dimethylallyltransferase 22 (6-Prenylapigenin)
   Dimethylallyl_diphosphate + Apigenin -> 6-Prenylapigenin + Diphosphate  (cytosol)
   Genes: A0A455ZLY7

506. Flavone 7 Rhamnosyltransferase 1 (Apigenin_7-rhamnoside)
   UDP-L-rhamnose + Apigenin <-> UDP + Apigenin_7-rhamnoside + H  (cytosol)
   Genes: Q9LNE6

507. Flavone halogenase 10 (Chloroapigenin)
   Apigenin + Flavin adenine dinucleotide reduced + Chloride + O2 + H -> Chloroapigenin + Flavin adenine dinucleotide oxidized + 2 H2O  (cytosol)
   Genes: Q0RGW0

508. Flavone halogenase 11 (6,8-Dichloroapigenin)
   Apigenin + 2 Flavin adenine dinucleotide reduced + 2 Chloride + 2 O2 + 2 H -> 6,8-Dichloroapigenin + 2 Flavin adenine dinucleotide oxidized + 4 H2O  (cytosol)
   Genes: Q0RGW0

509. Flavone halogenase 12 (6-Bromoapigenin)
   Apigenin + Flavin adenine dinucleotide reduced + Bromide + O2 + H -> 6-Bromoapigenin + Flavin adenine dinucleotide oxidized + 2 H2O  (cytosol)
   Genes: Q0RGW0

510. Flavone halogenase 13 (8-Bromoapigenin)
   Apigenin + Flavin adenine dinucleotide reduced + Bromide + O2 + H -> 8-Bromoapigenin + Flavin adenine dinucleotide oxidized + 2 H2O  (cytosol)
   Genes: Q0RGW0

511. Apigenin synthase 2 (Apigenin)
   Naringenin + O2 + Nicotinamide adenine dinucleotide phosphate reduced -> Apigenin + Nicotinamide adenine dinucleotide phosphate + 2 H2O  (cytosol)
   Genes: (Q0JFI2 and P16603) or (M1L7D1 and P16603)

512. Flavanone 4 reductase 1 (Apiforol)
   Naringenin + Nicotinamide adenine dinucleotide phosphate reduced + H -> Nicotinamide adenine dinucleotide phosphate + Apiforol  (cytosol)
   Genes: Q9XES5 or Q6EFA4 or P51108

513. 4-hydroxyphenylacetate-3-monooxygenase oxygenase 2 ((2S)-eriodictyol)
   Naringenin + Flavin adenine dinucleotide reduced + O2 -> (2S)-eriodictyol + Flavin adenine dinucleotide oxidized + H + H2O  (cytosol)
   Genes: Q57160

514. Isoflavone synthase 1 (2,4',5,7-tetrahydroxyisoflavanone)
   Naringenin + Nicotinamide adenine dinucleotide phosphate reduced + H + O2 -> 2,4',5,7-tetrahydroxyisoflavanone + Nicotinamide adenine dinucleotide phosphate + H2O  (cytosol)
   Genes: (A0A2K3L870 and P16603) or (Q9SXS3 and P16603) or (Q9M6D6 and P16603)

515. 2-hydroxyisoflavanone dehydratase 1 (Genistein)
   2,4',5,7-tetrahydroxyisoflavanone -> Genistein + H2O + H  (cytosol)
   Genes: Q5NUF3 or Q5NUF4

516. Daidzein reductase 2 ((R)-Dihydrogenistein)
   Genistein + Nicotinamide adenine dinucleotide phosphate reduced + H -> (R)-Dihydrogenistein + Nicotinamide adenine dinucleotide phosphate  (cytosol)
   Genes: E1CIA4

517. Dihydrodaidzein racemase 2 ((S)-Dihydrogenistein)
   (R)-Dihydrogenistein <-> (S)-Dihydrogenistein  (cytosol)
   Genes: I7H868

518. Dihydrodaidzein reductase 2 ((3R,4S)-tetrahydrogenistein)
   (S)-Dihydrogenistein + Nicotinamide adenine dinucleotide phosphate reduced + H -> (3R,4S)-tetrahydrogenistein + Nicotinamide adenine dinucleotide phosphate  (cytosol)
   Genes: E7FL41

519. Tetrahydrodaidzein reductase 2 (5-Hydroxy equol)
   (3R,4S)-tetrahydrogenistein + Nicotinamide adenine dinucleotide phosphate reduced + H -> 5-Hydroxy_equol + Nicotinamide adenine dinucleotide phosphate + H2O  (cytosol)
   Genes: E7FL40

520. Genistein hydroxylase 1 (Orobol)
   Genistein + O2 + Nicotinamide adenine dinucleotide phosphate reduced + H -> 3'-Hydroxygenistein_(Orobol) + Nicotinamide adenine dinucleotide phosphate + H2O  (cytosol)
   Genes: Q79ZF3 and P16603

521. Isoflavone 2’-hydroxylase 4 (2'-hydroxygenistein)
   Genistein + O2 + Nicotinamide adenine dinucleotide phosphate reduced + H -> 2'-hydroxygenistein + Nicotinamide adenine dinucleotide phosphate + H2O  (cytosol)
   Genes: P93147 and P16603

522. Flavonoid dimethylallyltransferase 34 (6-Dimethylallyl-2′-hydroxygenistein)
   Dimethylallyl_diphosphate + 2'-hydroxygenistein -> 6-Dimethylallyl-2′-hydroxygenistein + Diphosphate  (cytosol)
   Genes: A0A0B4ZV13

523. Flavonoid 4'-O-methyltransferase 5 (Biochanin_A)
   S Adenosyl L methionine + Genistein -> Biochanin_A + S Adenosyl L homocysteine + H  (cytosol)
   Genes: C6TAY1

524. Biochanin A Glucosyltransferase (Biochanin_A_7-O-glucoside)
   UDPglucose + Biochanin_A <-> Biochanin A 7-O-glucoside + UDP  (cytosol)
   Genes: Q65JC2 or UGT71G1 or Q9SXF2

525. Flavonoid 5 Glucosyltransferase 13 (Biochanin_A_5-O-glucoside)
   UDPglucose + Biochanin_A <-> Biochanin A 5-O-glucoside + UDP  (cytosol)
   Genes: D3THI6

526. Isoflavone 2’-hydroxylase 1 (2'-Hydroxybiochanin_A)
   Biochanin_A + O2 + Nicotinamide adenine dinucleotide phosphate reduced + H -> 2'-Hydroxybiochanin_A + Nicotinamide adenine dinucleotide phosphate + H2O  (cytosol)
   Genes: Q6WNR0 and P16603

527. Isoflavone 3’-hydroxylase 1 (Calycosin)
   Biochanin_A + O2 + Nicotinamide adenine dinucleotide phosphate reduced + H -> Pratensein + Nicotinamide adenine dinucleotide phosphate + H2O  (cytosol)
   Genes: Q6WNQ9 and P16603

528. Isoflavone halogenase 6 (6-Chlorobiochanin_A)
   Biochanin_A + Flavin adenine dinucleotide reduced + Chloride + O2 + H -> 6-Chlorobiochanin_A + Flavin adenine dinucleotide oxidized + 2 H2O  (cytosol)
   Genes: Q0RGW0

529. Isoflavone halogenase 7 (8-Chlorobiochanin_A)
   Biochanin_A + Flavin adenine dinucleotide reduced + Chloride + O2 + H -> 8-Chlorobiochanin_A + Flavin adenine dinucleotide oxidized + 2 H2O  (cytosol)
   Genes: Q0RGW0

530. Isoflavone halogenase 8 (6,8-Dichlorobiochanin_A)
   Biochanin_A + 2 Flavin adenine dinucleotide reduced + 2 Chloride + 2 O2 + 2 H -> 6,8-Dichlorobiochanin_A + 2 Flavin adenine dinucleotide oxidized + 4 H2O  (cytosol)
   Genes: Q0RGW0

531. Isoflavone halogenase 9 (6-Bromobiochanin_A)
   Biochanin_A + Flavin adenine dinucleotide reduced + Bromide + O2 + H -> 6-Bromobiochanin_A + Flavin adenine dinucleotide oxidized + 2 H2O  (cytosol)
   Genes: Q0RGW0

532. Isoflavone halogenase 10 (8-Bromobiochanin_A)
   Biochanin_A + Flavin adenine dinucleotide reduced + Bromide + O2 + H -> 8-Bromobiochanin_A + Flavin adenine dinucleotide oxidized + 2 H2O  (cytosol)
   Genes: Q0RGW0

533. Flavonoid 7-O-methyltransferase 6 (7-O-methylgenistein)
   S Adenosyl L methionine + Genistein -> 7-O-methylgenistein + S Adenosyl L homocysteine  (cytosol)
   Genes: Q93HA8

534. Genistein Glucosyltransferase 1 (Sophoricoside)
   UDPglucose + Genistein <-> Sophoricoside + UDP + H  (cytosol)
   Genes: Q65JC2 or Q739H3

535. Genistein Glucosyltransferase 2 (Genistin)
   UDPglucose + Genistein <-> Genistin + UDP + H  (cytosol)
   Genes: Q65JC2 or UGT71G1 or A0A125QVX3 or Q739H3 or Q942B3 or B9VJL9 or Q9SXF2 or Q9SMG6 or Q53685 or MT427396

536. Genistein Glucosyltransferase 3 (Genistein_4',7-O-diglucoside)
   UDPglucose + Genistin <-> Genistein_4',7-O-diglucoside + UDP + H  (cytosol)
   Genes: Q65JC2

537. Isoflavone 7-O-glucoside malonyltransferase 2 (Malonylgenistin)
   Malonyl_CoA + Genistin -> Malonylgenistin + Coenzyme_A  (cytosol)
   Genes: A7BIC9

538. Flavonoid glucoside 1,6-glucosyltransferase 1 (Genistein_7-gentiobioside)
   UDPglucose + Genistin <-> Genistein_7-gentiobioside + UDP + H  (cytosol)
   Genes: C5NN14

539. Flavonoid Geranyltransferase 6 (7-O-Geranyl_genistein)
   Geranyl_diphosphate + Genistein + H -> 7-O-Geranyl_genistein + Diphosphate  (cytosol)
   Genes: Q4R2T2

540. Flavonoid dimethylallyltransferase 13 (3'Dimethylallyl_genistein (Isowighteone))
   Dimethylallyl_diphosphate + Genistein -> Isowighteone + Diphosphate  (cytosol)
   Genes: Q9L9F1 or A0A0B4ZV13

541. Flavonoid dimethylallyltransferase 14 (4'-ODimethylallyl_genistein)
   Dimethylallyl_diphosphate + Genistein + H -> 4'-O-dimethylallyl_genistein + Diphosphate  (cytosol)
   Genes: Q9L9F1

542. Isoflavone 8 Glucosyltransferase 2 (Genistein 8-C-glucoside)
   UDPglucose + Genistein <-> Genistein_8-C-glucoside + UDP + H  (cytosol)
   Genes: A0A172J2G3

543. Flavonoid 5 Glucosyltransferase 12 (Genistein_5-O-glucoside)
   UDPglucose + Genistein <-> Genistein_5-O-glucoside + UDP  (cytosol)
   Genes: D3THI6 or Q9SMG6

544. Isoflavone halogenase 3 (6-Chlorogenistein)
   Genistein + Flavin adenine dinucleotide reduced + Chloride + O2 + H -> 6-Chlorogenistein + Flavin adenine dinucleotide oxidized + 2 H2O  (cytosol)
   Genes: Q0RGW0

545. Isoflavone halogenase 4 (8-Chlorogenistein)
   Genistein + Flavin adenine dinucleotide reduced + Chloride + O2 + H -> 8-Chlorogenistein + Flavin adenine dinucleotide oxidized + 2 H2O  (cytosol)
   Genes: Q0RGW0

546. Isoflavone halogenase 5 (6,8-Dichlorogenistein)
   Genistein + 2 Flavin adenine dinucleotide reduced + 2 Chloride + 2 O2 + 2 H -> 6,8-Dichlorogenistein + 2 Flavin adenine dinucleotide oxidized + 4 H2O  (cytosol)
   Genes: Q0RGW0

547. Flavonoid dimethylallyltransferase 36 (Wighteone)
   Dimethylallyl_diphosphate + Genistein -> Wighteone + Diphosphate  (cytosol)
   Genes: MT427395

548. Genistein Glucosyltransferase 2 (Wighteone_7-O-glucoside)
   UDPglucose + Wighteone <-> Wighteone_7-O-glucoside + UDP  (cytosol)
   Genes: MT427396

549. Flavanone 2 hydroxylase 1 (2-hydroxynaringenin)
   Naringenin + O2 + Nicotinamide adenine dinucleotide phosphate reduced -> 2-hydroxynaringenin + Nicotinamide adenine dinucleotide phosphate + H2O  (cytosol)
   Genes: Q5VRI5 and P16603

550. 2-hydroxynaringenin spontaneous reaction (Naringenin_dibenzoylmethane_tautomer_(NDT))
   2-hydroxynaringenin -> Naringenin dibenzoylmethane tautomer (NDT)  (cytosol)
   Genes: PP_s0001

551. Flavone-6-hydroxylase 2 (Carthamidin)
   Naringenin + Nicotinamide adenine dinucleotide phosphate reduced + H + O2 -> Carthamidin + Nicotinamide adenine dinucleotide phosphate + H2O  (cytosol)
   Genes: O81971 and P16603

552. Flavanone C-Ring reductase 1 (Phloretin)
   Naringenin + Nicotinamide adenine dinucleotide reduced + H -> Phloretin + Nicotinamide adenine dinucleotide  (cytosol)
   Genes: V9P074

553. Naringenin 7-O-methyltransferase ((2S)-sakuranetin)
   S Adenosyl L methionine + Naringenin -> (2S)-sakuranetin + S Adenosyl L homocysteine + H  (cytosol)
   Genes: Q0IP69 or Q93HA8 or K0I977 or OM964910

554. Flavone-6-hydroxylase 8 (Carthamidin 7-methyl ether)
   (2S)-sakuranetin + O2 + Nicotinamide adenine dinucleotide phosphate reduced + H -> Carthamidin 7-methyl ether + Nicotinamide adenine dinucleotide phosphate + H2O  (cytosol)
   Genes: M1KXD0 and P16603

555. Flavonoid 4'-O-methyltransferase 1 (Isosakuranetin)
   S Adenosyl L methionine + Naringenin -> Isosakuranetin + S Adenosyl L homocysteine + 2 H  (cytosol)
   Genes: C6TAY1

556. Flavonoid dimethylallyltransferase 17 (8-Dimethylallyl_isosakuranetin)
   Dimethylallyl_diphosphate + Isosakuranetin -> 8-Dimethylallyl_isosakuranetin + Diphosphate  (cytosol)
   Genes: U6BPY9

557. Flavanone 7 Glucosyltransferase 1 (prunin)
   UDPglucose + Naringenin <-> Naringenin 7-O-D-glucoside (prunin) + UDP + H  (cytosol)
   Genes: A0A125QVX3 or Q739H3 or Q942B3 or B9VJL9 or Q9SXF2 or Q65JC2 or Q53685

558. Flavonoid 7-O-glucoside rhamnosyltransferase 1 (Naringenin_7-O-neohesperidoside)
   UDP-L-rhamnose + Naringenin 7-O-D-glucoside (prunin) <-> UDP + Naringenin_7-O-neohesperidoside + H  (cytosol)
   Genes: Q8GVE3

559. Flavonoid Geranyltransferase 2 (6_Geranyl_naringenin)
   Geranyl_diphosphate + Naringenin -> 6-Geranyl_naringenin + Diphosphate  (cytosol)
   Genes: Q4R2T2

560. Flavonoid Geranyltransferase 3 (7-O-Geranyl_naringenin)
   Geranyl_diphosphate + Naringenin -> 7-O-Geranyl_naringenin + Diphosphate  (cytosol)
   Genes: Q4R2T2

561. Flavonoid dimethylallyltransferase 1 (6-Dimethylallyl_naringenin)
   Dimethylallyl_diphosphate + Naringenin -> 6-Dimethylallyl_naringenin + Diphosphate  (cytosol)
   Genes: Q9FBZ2

562. Flavonoid dimethylallyltransferase 9 (3'-Dimethylallyl_naringenin)
   Dimethylallyl_diphosphate + Naringenin -> 3'-Dimethylallyl_naringenin + Diphosphate  (cytosol)
   Genes: Q9L9F1

563. Flavonoid dimethylallyltransferase 10 (4'-ODimethylallyl_naringenin)
   Dimethylallyl_diphosphate + Naringenin -> 4'-O-Dimethylallyl_naringenin + Diphosphate  (cytosol)
   Genes: Q9L9F1

564. Flavanone dimethylallyltransferase 1 (8-Dimethylallyl_naringenin (Sophoraflavanone B))
   Dimethylallyl_diphosphate + Naringenin <-> 8-Dimethylallyl naringenin (Sophoraflavanone B) + Diphosphate  (cytosol)
   Genes: B1B3P3 or U6BPY9 or A0A6A5NNP7

565. Flavanone 4'-O-Glucosyltransferase 1 (Naringenin_4'-O-glucoside)
   UDPglucose + Naringenin <-> Naringenin_4'-O-glucoside + UDP + H  (cytosol)
   Genes: Q739H3 or Q65JC2

566. Flavonoid 5 Glucosyltransferase 3 (Naringenin_5-O-glucoside)
   UDPglucose + Naringenin <-> Naringenin_5-O-glucoside + UDP + H  (cytosol)
   Genes: D3THI6

567. Flavanone 7 Rhamnosyltransferase 2 (Naringenin_7-O-rhamnoside)
   UDP-L-rhamnose + Naringenin <-> UDP + Naringenin_7-O-rhamnoside + H  (cytosol)
   Genes: Q9LNE6

568. Aurone synthase 1 (Aureusidin)
   Naringenin_chalcone + O2 -> Aureusidin + H2O  (cytosol)
   Genes: Q9FRX6

569. Chalcone Glucosyltransferase 6 (Naringenin_chalcone_2'-O-glucoside)
   UDPglucose + Naringenin_chalcone <-> Naringenin chalcone 2'-O-glucoside + UDP + H  (cytosol)
   Genes: D3THI6

570. Chalcone Glucosyltransferase 12 (Naringenin_chalcone_4'-O-glucoside)
   UDPglucose + Naringenin_chalcone <-> Naringenin chalcone 4'-O-glucoside + UDP + H  (cytosol)
   Genes: Q33DV3

571. Aurone synthase 2 (Aureusidin_6-O-glucoside)
   Naringenin chalcone 4'-O-glucoside + O2 -> Aureusidin_6-O-glucoside + H2O  (cytosol)
   Genes: Q9FRX6

572. Chalcone dimethylallyltransferase 1 (Desmethylxanthohumol)
   Dimethylallyl_diphosphate + Naringenin_chalcone -> Desmethylxanthohumol + Diphosphate + H  (cytosol)
   Genes: A0A0B5A051 and A0A0B4ZTQ2

573. Chalcone methyltransferase 1 (Xanthohumol)
   S Adenosyl L methionine + Desmethylxanthohumol -> S Adenosyl L homocysteine + Xanthohumol + H  (cytosol)
   Genes: B0ZB55

574. Chalcone isomerase 5 (Eriodictyol)
   Eriodictyol_chalcone -> (2S)-eriodictyol  (cytosol)
   Genes: P28013

575. Chalcone Glucosyltransferase 7 (Eriodictyol_chalcone_2'-O-glucoside)
   UDPglucose + Eriodictyol_chalcone <-> Eriodictyol chalcone 2'-O-glucoside + UDP + H  (cytosol)
   Genes: D3THI6

576. Chalcone Glucosyltransferase 13 (Eriodictyol_chalcone_4'-O-glucoside)
   UDPglucose + Eriodictyol_chalcone <-> Eriodictyol chalcone 4'-O-glucoside + UDP + H  (cytosol)
   Genes: Q33DV3

577. Aurone synthase 6 (Bracteatin_6-O-glucoside)
   Eriodictyol chalcone 4'-O-glucoside + O2 -> Bracteatin_6-O-glucoside + H2O  (cytosol)
   Genes: Q9FRX6

578. Phenylpropanoid methyltransferase 3 (Ferulate)
   S Adenosyl L methionine + 3 4 Dihydroxy trans cinnamate -> S Adenosyl L homocysteine + Ferulate + H  (cytosol)
   Genes: Q9FK25 or E0ADY2

579. 5-O-(4-coumaroyl)-D-quinate 3'-monooxygenase (3_4_Dihydroxy_trans_cinnamate)
   trans 4 Hydroxycinnamate + O2 + Nicotinamide adenine dinucleotide phosphate reduced + H -> 3 4 Dihydroxy trans cinnamate + Nicotinamide adenine dinucleotide phosphate + H2O  (cytosol)
   Genes: O22203 and P16603

580. Flavonoid dimethylallyltransferase 3 (drupanin)
   Dimethylallyl_diphosphate + trans 4 Hydroxycinnamate -> Drupanin + Diphosphate  (cytosol)
   Genes: Q9L9F1 or A0A5S9BNB0

581. Flavonoid dimethylallyltransferase 35 (Artepillin_C)
   Dimethylallyl_diphosphate + Drupanin -> Artepillin_C + Diphosphate  (cytosol)
   Genes: A0A5S9BNB0

582. Flavonoid dimethylallyltransferase 4 (4-O-dimethylallyl-p-coumarate)
   Dimethylallyl_diphosphate + trans 4 Hydroxycinnamate -> 4-O-dimethylallyl-p-coumarate + Diphosphate  (cytosol)
   Genes: Q9L9F1

583. Phenylpropanoid glucosyltransferase 2 (4-O-beta-D-glucosyl-4-hydroxycinnamate)
   UDPglucose + trans 4 Hydroxycinnamate <-> 4-O-beta-D-glucosyl-4-hydroxycinnamate + UDP + H  (cytosol)
   Genes: Q9AT54 or Q9LVR1

584. Phenylpropanoid glucosyltransferase 3 (Cinnamoyl-beta-D-glucoside)
   UDPglucose + trans_Cinnamate <-> Cinnamoyl-beta-D-glucoside + UDP  (cytosol)
   Genes: Q9AT54

585. aminopeptidase LeuLeu
   H2O + leucyl_leucine -> 2 L_Leucine  (cytosol)
   Genes: PP_0980 or PP_2017

586. leucine dehydrogenase
   H2O + L_Leucine + Nicotinamide adenine dinucleotide <-> 4 Methyl 2 oxopentanoate + H + Nicotinamide adenine dinucleotide reduced + Ammonium  (cytosol)
   Genes: PP_4617

587. Arginine Deiminase
   L_Arginine + H2O -> L_Citrulline + Ammonium  (cytosol)
   Genes: PP_1001

588. catalase periplasm
   2 Hydrogen_peroxide -> 2 H2O + O2  (periplasm)
   Genes: PP_0481 or PP_2887

589. Precorrin 3B synthase CobG
   2 H + Nicotinamide adenine dinucleotide reduced + O2 + Precorrin 3 A -> H2O + Nicotinamide adenine dinucleotide + Precorrin_3B  (cytosol)
   Genes: PP_4829

590. cysteine synthase S sulfo L cysteine
   O Acetyl L serine + Thiosulfate -> Acetate + S Sulfo L cysteine  (cytosol)
   Genes: PP_1654

591. D Amino acid dehydrogenase phe D
   Flavin adenine dinucleotide oxidized + H2O + D_Phenylalanine -> Flavin adenine dinucleotide reduced + Ammonium + Phenylpyruvate  (cytosol)
   Genes: PP_5270 or PP_4434 or PP_2246

592. Dihydromonapterin reductase
   Dihydromonapterin + H + Nicotinamide adenine dinucleotide reduced -> Nicotinamide adenine dinucleotide + Tetrahydromonapterin  (cytosol)
   Genes: PP_2432

593. dihydroneopterin aldolase
   Dihydroneopterin -> 2 Amino 4 hydroxy 6 hydroxymethyl 7 8 dihydropteridine + Glycolaldehyde  (cytosol)
   Genes: PP_0392

594. 3 dehydroquinate dehydratase
   3_Dehydroquinate <-> 3_Dehydroshikimate + H2O  (cytosol)
   Genes: PP_0560 or PP_3003 or PP_2407

595. shikimate dehydrogenase
   3_Dehydroshikimate + H + Nicotinamide adenine dinucleotide phosphate reduced -> Nicotinamide adenine dinucleotide phosphate + Shikimate  (cytosol)
   Genes: PP_3768

596. Shikimate Dehydrogenase (3,5-didehydroshikimate)
   3_Dehydroshikimate + Nicotinamide adenine dinucleotide phosphate -> 3,5-didehydroshikimate + Nicotinamide adenine dinucleotide phosphate reduced + H  (cytosol)
   Genes: Q9SQT8

597. 3,5-didehydroshikimate spontaneous reaction (Gallic_acid)
   3,5-didehydroshikimate -> Gallic_acid  (cytosol)
   Genes: PP_s0001

598. UDP-glucose:galloyl-1-O-β-d-glucosyltransferase (1-O-galloyl-β-D-glucose)
   UDPglucose + Gallic_acid <-> 1-O-galloyl-beta-D-glucose + UDP  (cytosol)
   Genes: A0A125QVX1

599. DsbCglutathione thiotransferase
   protein disulfide isomerase II oxidized + 2 Reduced_glutathione -> protein disulfide isomerase II reduced + Oxidized_glutathione  (periplasm)
   Genes: PP_1469

600. DsbD reductase
   fused thioldisulfide interchange protein oxidized + Reduced_thioredoxin -> fused thioldisulfide interchange protein reduced + Oxidized_thioredoxin  (cytosol)
   Genes: (PP_0561 and PP_5215) or (PP_0561 and PP_0510) or (PP_0561 and PP_5069) or (PP_4235 and PP_5215) or (PP_4235 and PP_0510) or (PP_4235 and PP_5069)

601. DsbGglutathione thiotransferase
   periplasmic disulfide isomerasethiol disulphide oxidase oxidized + 2 Reduced_glutathione -> periplasmic disulfide isomerasethiol disulphide oxidase reduced + Oxidized_glutathione  (periplasm)
   Genes: PP_4237

602. 3 hydroxyacyl CoA dehydratase 3 hydroxybutanoyl CoA
   S 3 Hydroxybutanoyl CoA <-> R 3 Hydroxybutanoyl CoA  (cytosol)
   Genes: PP_2136

603. R hydroxy acyl CoA thioesterase C40
   R 3 Hydroxybutanoyl CoA + H2O -> R 3 Hydroxybutanoate + Coenzyme_A + H  (cytosol)
   Genes: PP_4762

604. FMN reductase
   FMN + H + Nicotinamide adenine dinucleotide phosphate reduced <-> Reduced_FMN + Nicotinamide adenine dinucleotide phosphate  (cytosol)
   Genes: PP_1638

605. glyoxylate oxidase
   Glyoxylate + H2O + O2 -> Hydrogen_peroxide + H + Oxalate  (cytosol)

606. NADH peroxidase, EC 1.11.1.1
   Hydrogen_peroxide + H + Nicotinamide adenine dinucleotide reduced -> 2 H2O + Nicotinamide adenine dinucleotide  (cytosol)
   Genes: PP_2439 and PP_2440

607. carboxylic acid dissociation
   H + Bicarbonate <-> carbonic_acid  (cytosol)
   Genes: PP_s0001

608. 3 hydroxyacyl CoA dehydrogenase 3 oxovaleryl CoA
   3 Hydroxypentoyl CoA + Nicotinamide adenine dinucleotide -> 3 Ocopentanoyl CoA + H + Nicotinamide adenine dinucleotide reduced  (cytosol)
   Genes: PP_2214 or PP_2136

609. Lipid A disaccaride synthase
   2 3 3 hydroxydode decanoyl beta D glucosaminyl 1 phosphate + UDP 2 3 3 hydroxydode decanoyl glucosamine -> H + Lipid A Disaccharide dode and decanoyl + UDP  (cytosol)
   Genes: PP_1604

610. maltokinase
   ATP + Maltose -> ADP + H + Maltose 1 phosphate  (cytosol)
   Genes: PP_4059

611. ornithine carbamoyltransferase irreversible
   Carbamoyl_phosphate + Ornithine -> L_Citrulline + H + Phosphate  (cytosol)
   Genes: PP_1079

612. Octadecenoyl coa cis trans isomerization
   Octadecenoyl CoA n C181CoA -> trans Octadec 2 enoyl CoA  (cytosol)
   Genes: PP_2136

613. 2 oxopent 4 enoate hydratase m xylene
   2 Hydroxy 2 4 pentadienoate + H2O -> 4 Hydroxy 2 oxovalerate  (cytosol)
   Genes: pWW0_094

614. 4 hydroxy 2 oxopentanoate aldolase m xylene
   4 Hydroxy 2 oxovalerate -> Acetaldehyde + Pyruvate  (cytosol)
   Genes: pWW0_092

615. Rubredoxin oxidoreductase reversible
   Nicotinamide adenine dinucleotide reduced + 2 rubredoxin_oxidized <-> H + Nicotinamide adenine dinucleotide + 2 rubredoxin_reduced  (cytosol)
   Genes: PP_5371 or (PP_5315 and PP_5314)

616. uricase
   H2O + O2 + Urate -> Hydrogen_peroxide + H + 5_Hydroxyisourate  (cytosol)
   Genes: PP_3099

617. hydroxyisourate hydrolase
   H2O + 5_Hydroxyisourate <-> 5 Hydroxy 2 oxo 4 ureido 2 5 dihydro 1H imidazole 5 carboxylate  (cytosol)
   Genes: PP_4285

618. 2 oxo 4 hydroxy 4 carboxy 5 ureidoimidazoline decarboxylase
   H + 5 Hydroxy 2 oxo 4 ureido 2 5 dihydro 1H imidazole 5 carboxylate -> Allantoin + CO2  (cytosol)
   Genes: PP_4287

619. Sucrose Invertase
   Sucrose + H2O -> D_Fructose + D_Glucose  (cytosol)
   Genes: P00724

620. Tyrosine ammonia-lyase (trans_4_Hydroxycinnamate)
   L_Tyrosine -> trans 4 Hydroxycinnamate + Ammonium  (cytosol)
   Genes: P11544

621. UDP-glucose 6-dehydrogenase (UDP-alpha-D-glucuronate)
   UDPglucose + 2 Nicotinamide adenine dinucleotide + H2O -> UDP-alpha-D-glucuronate + 2 Nicotinamide adenine dinucleotide reduced + 3 H  (cytosol)
   Genes: O86422

622. UDP-glucuronic acid decarboxylase (UDP-alpha-D-xylose)
   UDP-alpha-D-glucuronate + H <-> UDP-alpha-D-xylose + CO2  (cytosol)
   Genes: Q92WA4

623. UDP-arabinose 4-epimerase (UDP-L-arabinopyranose)
   UDP-alpha-D-xylose <-> UDP-L-arabinopyranose  (cytosol)
   Genes: Q9SA77

624. UDP-glucuronic acid dehydrogenase (UDP-4-ketopentose)
   Nicotinamide adenine dinucleotide + UDP-alpha-D-glucuronate -> UDP-4-ketopentose + Nicotinamide adenine dinucleotide reduced + CO2  (cytosol)
   Genes: P77398

625. UDP-4-amino-4-deoxy-L-arabinose aminotransferase (UDP-4-amino-4-deoxy-L-arabinose)
   L_Glutamate + UDP-4-ketopentose <-> 2_Oxoglutarate + UDP-4-amino-4-deoxy-L-arabinose  (cytosol)
   Genes: P77690

626. glutamate dehydrogenase NAD
   L_Glutamate + H2O + Nicotinamide adenine dinucleotide <-> 2_Oxoglutarate + H + Nicotinamide adenine dinucleotide reduced + Ammonium  (cytosol)
   Genes: PP_2080

627. prephenate transaminase
   L_Arogenate + 2_Oxoglutarate <-> L_Glutamate + H + Prephenate  (cytosol)
   Genes: PP_3590 or PP_1972

628. dTDP-4-amino-4,6-dideoxygalactose transaminase (dTDP-4-amino-4,6-dideoxy-alpha-D-galactose)
   dTDP 4 dehydro 6 deoxy D glucose + L_Glutamate <-> 2_Oxoglutarate + dTDP-4-amino-4,6-dideoxy-alpha-D-galactose  (cytosol)
   Genes: P27833

629. dTDP-3-amino-3,6-dideoxy-alpha-D-galactopyranose transaminase (dTDP-3-amino-3,6-dideoxy-alpha-D-galactopyranose)
   dTDP-3-dehydro-6-deoxy-alpha-D-galactose + L_Glutamate <-> 2_Oxoglutarate + dTDP-3-amino-3,6-dideoxy-alpha-D-galactopyranose  (cytosol)
   Genes: Q6T1W6

630. UDP-4-amino-4-deoxy-L-arabinose formyltransferase (UDP-(4-deoxy-4-formamido-L-arabinose))
   10_Formyltetrahydrofolate + UDP-4-amino-4-deoxy-L-arabinose -> H + 5 6 7 8 Tetrahydrofolate + UDP-(4-deoxy-4-formamido-L-arabinose)  (cytosol)
   Genes: P77398

631. UDP-glucose 4,6-dehydratase (UDP-4-dehydro-6-deoxy-alpha-D-glucose)
   UDPglucose -> UDP-4-dehydro-6-deoxy-alpha-D-glucose + H2O  (cytosol)
   Genes: Q9LPG6

632. UDP-4-dehydro-6-deoxy-D-glucose 3,5-epimerase (UDP-4-dehydro-L-rhamnose)
   UDP-4-dehydro-6-deoxy-alpha-D-glucose <-> UDP-4-dehydro-L-rhamnose  (cytosol)
   Genes: Q9LPG6

633. UDP-4-dehydro-L-rhamnose-reductase (UDP-L-rhamnose)
   UDP-4-dehydro-L-rhamnose + Nicotinamide adenine dinucleotide phosphate reduced + H -> UDP-L-rhamnose + Nicotinamide adenine dinucleotide phosphate  (cytosol)
   Genes: Q9LPG6

634. dTDP-4-dehydro-6-deoxy-D-glucose-3-epimerase (dTDP-4-dehydro-6-deoxy-alpha-D-gulose)
   dTDP 4 dehydro 6 deoxy D glucose <-> dTDP-4-dehydro-6-deoxy-alpha-D-gulose  (cytosol)
   Genes: Q331R1

635. dTDP-4-dehydro-6-deoxy-alpha-D-gulose 4-ketoreductase (dTDP-6-deoxy-alpha-D-allose)
   dTDP-4-dehydro-6-deoxy-alpha-D-gulose + Nicotinamide adenine dinucleotide phosphate reduced + H -> dTDP-6-deoxy-alpha-D-allose + Nicotinamide adenine dinucleotide phosphate  (cytosol)
   Genes: Q331Q7

636. dTDP-6-deoxy-hex-4-ulose isomerase (dTDP-3-dehydro-6-deoxy-alpha-D-galactose)
   dTDP 4 dehydro 6 deoxy D glucose <-> dTDP-3-dehydro-6-deoxy-alpha-D-galactose  (cytosol)
   Genes: Q6T1W8

637. phosphoadenylyl selenate reductase glutaredoxin
   3_phosphoadenylylselenate + glutaredoxin reduced -> glutaredoxin oxidized + 2 H + Adenosine 3 5 bisphosphate + selenite  (cytosol)
   Genes: (PP_2328 and PP_2958) or (PP_2328 and PP_5054)

638. glutaredoxin reductase, EC 1.8.4.2
   glutaredoxin oxidized + 2 Reduced_glutathione -> glutaredoxin reduced + Oxidized_glutathione  (cytosol)
   Genes: PP_5054 or PP_2958